AGORA2 Streptococcus mutans 21: Terpenoid backbone biosynthesis
Organism: Streptococcus mutans 21
6 reactions and 3 genes.

1. 4-(cytidine 5-diphospho)-2-C-methyl-D-erythritol kinase (CDPMEK), EC 2.7.1.148
   4-(cytidine 5-diphospho)-2-C-methyl-D-erythritol + ATP -> 2-phospho-4-(cytidine 5-diphospho)-2-C-methyl-D-erythritol + ADP + H+  (cytosol)
   Genes: SMU93_RS01030

2. Hexaprenyl-pyrophosphate-synthase (IPFPHS), EC 2.5.1.83
   Farnesyl diphosphate + 3 Isopentenyl diphosphate -> all-trans-Hexaprenyl diphosphate + 3 Diphosphate  (cytosol)

3. trans-hexaprenyltranstransferase (HEXTT), EC 2.5.1.30
   all-trans-Hexaprenyl diphosphate + Isopentenyl diphosphate -> all-trans-Heptaprenyl diphosphate + Diphosphate  (cytosol)

4. all-trans-Heptaprenyltransferase (HETT), EC 2.5.1.90
   all-trans-Heptaprenyl diphosphate + Isopentenyl diphosphate -> all-trans-Octaprenyl diphosphate + Diphosphate  (cytosol)

5. dimethylallyl-diphosphate:leachianone-G 2-dimethylallyltransferase (LCNGDMAT)
   Dimethylallyl diphosphate + Leachianone G <-> Diphosphate + Sophoraflavanone G  (cytosol)
   Genes: SMU93_RS07260

6. S-prenyl-L-cysteine:oxygen oxidoreductase (PCYSOR)
   H2O + O2 + Prenyl-L-cysteine -> L-cysteine + Hydrogen peroxide + Prenal  (cytosol)
   Genes: msrA

Genes: SMU93_RS01030, SMU93_RS07260, msrA